Path2Models BMID000000142798: Sulfur metabolism
Organism: Enterobacter cloacae subsp. cloacae ENHKU01
13 reactions and 13 genes.
The model assigns no subsystems; reactions are grouped by the KEGG pathway of their KEGG reaction, so a group may be only a fragment of its pathway. Arrows are two-way because the pipeline did not curate directions.

reaction | equation | compartment | EC | gene rule | PMID
MNXR30965_i: O3-acetyl-L-serine:hydrogen-sulfide 2-amino-2-carboxyethyltransferase | acetate + L-cysteine zwitterion <=> O-acetyl-L-serine zwitterion + hydrogen sulfide | intracellular | 2.5.1.47, 2.5.1.49, 2.5.1.65, 4.2.99.8 | ECENHK_05200 or ECENHK_16030 or ECENHK_16055 | -
MNXR4808_i: acetyl-CoA:L-serine O-acetyltransferase | CoA + O-acetyl-L-serine zwitterion <=> acetyl-CoA(4-) + L-serine | intracellular | 2.3.1.30 | ECENHK_00835 | -
MNXR32737_i: hydrogen-sulfide:NADP+ oxidoreductase | 3 H2O + 3 NADP(+) + hydrogen sulfide <=> 3 H(+) + 3 NADPH + HSO(3)(-) | intracellular | 1.8.1.2, 1.8.2.2 | ECENHK_17760 or ECENHK_17765 | -
MNXR4987_i: Taurine, 2-oxoglutarate:O2 oxidoreductase (sulfite-forming) | CO(2) + ammonioacetaldehyde + succinate(2-) + HSO(3)(-) <=> 2-oxoglutarate + taurine + dioxygen | intracellular | 1.14.11.17 | ECENHK_04810 | -
MNXR4102_i: adenosine 3',5'-bisphosphate,sulfite:oxidized-thioredoxin oxidoreductase (3'-phosphoadenosine-5'-phosphosulfate -forming) | H(+) + thioredoxin disulfide + adenosine 3',5'-bisphosphate + HSO(3)(-) <=> thioredoxin + 3'-phosphoadenosine-5'-phosphosulfate | intracellular | 1.8.4.8 | ECENHK_17755 | -
MNXR513_i: ATP:adenylylsulfate 3'-phosphotransferase | H(+) + 3'-phosphoadenosine-5'-phosphosulfate + ADP <=> adenosine 5'-phosphosulfate + ATP | intracellular | 2.7.1.25 | ECENHK_17730 or ECENHK_02260 | -
MNXR4764_i: ATP:sulfate adenylyltransferase | H(+) + ATP + sulfate <=> diphosphate(3-) + adenosine 5'-phosphosulfate | intracellular | 2.7.7.4 | ECENHK_17735 or ECENHK_17740 | -
MNXR966_i: 3'-Phospho-5'-adenylyl sulfate 3'-phosphohydrolase | H2O + 3'-phosphoadenosine-5'-phosphosulfate <=> adenosine 5'-phosphosulfate + phosphate | intracellular | 3.1.3.7 | ECENHK_02260 or ECENHK_17730 | -
MNXR4859_i: ADP:sulfate adenylyltransferase | H(+) + sulfate + ADP <=> adenosine 5'-phosphosulfate + phosphate | intracellular | 2.7.7.5 | ECENHK_17735 or ECENHK_17740 | -
MNXR5457_i: Adenylylsulfate sulfohydrolase | H2O + adenosine 5'-phosphosulfate <=> 2 H(+) + AMP + sulfate | intracellular | 3.6.2.1 | ECENHK_17735 or ECENHK_17740 | -
MNXR56739_i: Hydrogen-sulfide:ferredoxin oxidoreductase | 8 H(+) + 3 reduced ferredoxin + HSO(3)(-) <=> 3 oxidized ferredoxin + 3 H2O + hydrogen sulfide | intracellular | 1.8.7.1 | ECENHK_17760 or ECENHK_17765 | -
MNXR56720_i: hydrogen-sulfide:acceptor oxidoreductase | 3 H2O + hydrogen sulfide + an oxidized electron acceptor <=> 6 H(+) + AH2 + HSO(3)(-) | intracellular | 1.8.99.1 | ECENHK_17760 or ECENHK_17765 | -
MNXR3051_i: Succinyl-CoA:L-homoserine O-succinyltransferase | CoA + O-succinyl-L-homoserinate(1-) <=> L-homoserine zwitterion + succinyl-CoA(5-) | intracellular | 2.3.1.46 | ECENHK_01265 | -

Genes: ECENHK_17735, ECENHK_17740, ECENHK_17730, ECENHK_02260, ECENHK_05200, ECENHK_16030, ECENHK_16055, ECENHK_00835, ECENHK_01265, ECENHK_04810, ECENHK_17755, ECENHK_17760, ECENHK_17765